Nicotinate and nicotinamide metabolism in Clostridiales bacterium VE202-14
Subsystem of 1232452.0 (lanl/friendlyNets), a genome-scale metabolic model of Clostridiales bacterium VE202-14. It holds 14 reactions and 10 genes.
The model file names no subsystems; reactions are grouped by the subsystem or pathway that their identifiers have in BiGG, VMH, KEGG or MetaCyc, so a group may be only a fragment of its pathway.

1. Nicotinamide ribonucleotide phosphohydrolase (rxn01670_c0), EC 3.1.3.5
   Nicotinamide ribonucleotide + H2O -> N-Ribosylnicotinamide + Phosphate  (cytosol)
   Genes: MCX7951984.1 or MCX7951049.1

2. N-Ribosylnicotinamide:orthophosphate ribosyltransferase (rxn01646_c0), EC 2.4.2.1
   Phosphate + N-Ribosylnicotinamide <-> Nicotinamide + H+ + Ribose 1-phosphate  (cytosol)
   Genes: MCX7951298.1

3. Nicotinate D-ribonucleoside:orthophosphate ribosyltransferase (rxn01647_c0), EC 2.4.2.1
   Phosphate + Nicotinate D-ribonucleoside <-> H+ + Niacin + Ribose 1-phosphate  (cytosol)
   Genes: MCX7951298.1

4. nicotinic acid mononucleotide pyrophosphorylase (rxn08981_c0), EC 2.4.2.11, 6.3.4.21
   Niacin + H2O + ATP + PRPP -> ADP + Phosphate + PPi + H+ + Nicotinate ribonucleotide  (cytosol)
   Genes: MCX7950572.1

5. Nicotinate D-ribonucleotide phosphohydrolase (rxn02400_c0), EC 3.1.3.5
   Nicotinate ribonucleotide + H2O -> Nicotinate D-ribonucleoside + Phosphate  (cytosol)
   Genes: MCX7951984.1 or MCX7951049.1

6. Nicotinamide-D-ribonucleotide amidohydrolase (rxn01669_c0), EC 3.5.1.42
   H2O + Nicotinamide ribonucleotide <-> NH3 + Nicotinate ribonucleotide  (cytosol)
   Genes: MCX7950964.1

7. ATP:nicotinamide-nucleotide adenylyltransferase (rxn02155_c0), EC 2.7.7.1, 2.7.7.18
   ATP + Nicotinate ribonucleotide <-> Deamido-NAD + PPi  (cytosol)
   Genes: MCX7951366.1

8. deamido-NAD+:ammonia ligase (AMP-forming) (rxn00138_c0), EC 6.3.1.5, 6.3.5.1
   ATP + NH3 + Deamido-NAD -> NAD + PPi + AMP + 2 H+  (cytosol)
   Genes: MCX7951912.1

9. Nicotinate D-ribonucleotide:diphosphate phosphoribosyltransferase (rxn01265_c0), EC 2.4.2.11
   PPi + Nicotinate ribonucleotide <-> PRPP + Niacin  (cytosol)
   Genes: MCX7950572.1

10. Nicotinate-nucleotide:pyrophosphate phosphoribosyltransferase (carboxylating) (rxn02402_c0), EC 2.4.2.19
   H+ + PRPP + Quinolinate -> CO2 + PPi + Nicotinate ribonucleotide  (cytosol)
   Genes: MCX7951260.1

11. ATP:nicotinamide-nucleotide adenylyltransferase (rxn00105_c0), EC 2.7.7.1, 2.7.7.18
   ATP + Nicotinamide ribonucleotide -> NAD + PPi  (cytosol)
   Genes: MCX7951366.1

12. L-aspartate:oxygen oxidoreductase (rxn00338_c0), EC 1.4.3.16
   O2 + L-Aspartate -> H2O2 + H+ + Iminoaspartate  (cytosol)
   Genes: MCX7951259.1

13. glycerone phosphate:iminosuccinate alkyltransferase (cyclizing) (rxn02988_c0), EC 2.5.1.72
   Glycerone-phosphate + Iminoaspartate -> Quinolinate + 2 H2O + Phosphate  (cytosol)
   Genes: MCX7951258.1

14. ATP:NAD+ 2'-phosphotransferase (rxn00077_c0), EC 2.7.1.23
   ATP + NAD -> NADP + ADP + H+  (cytosol)